A KEGG organism pathway
Organism: Helicobacter pylori F16 (Prokaryotes > Bacteria > Campylobacterota > Helicobacter)
The steps and any description are KEGG's general ones. This genome's genes are matched to them by orthology.

Reactions:
- O-1-Alk-1-enyl-2-acyl-sn-glycero-3-phosphoethanolamine => 1-(1-Alkenyl)-sn-glycero-3-phosphoethanolamine. O-1-Alk-1-enyl-2-acyl-sn-glycero-3-phosphoethanolamine + H2O <=> 1-(1-Alkenyl)-sn-glycero-3-phosphoethanolamine + Carboxylate (R07379, EC 3.1.1.4). Catalysed by phospholipase A1/A2: pldA (HPF16_0854).
- 1-Radyl-2-acyl-sn-glycero-3-phosphocholine => 1-Organyl-2-lyso-sn-glycero-3-phosphocholine. 1-Radyl-2-acyl-sn-glycero-3-phosphocholine + H2O <=> 1-Organyl-2-lyso-sn-glycero-3-phosphocholine + Carboxylate (R07387, EC 3.1.1.4). Catalysed by phospholipase A1/A2: pldA.

The pathway described above: Ether lipid metabolism - Helicobacter pylori F16
KEGG pathway hef00565
Class: Metabolism > Lipid metabolism
